L-serine degradation in an organism or community that the file does not name
Subsystem of filtered-Reactions.tbl (DriesClose/Validation-PaRMMoSaHN), a genome-scale metabolic model of an organism or community that the file does not name. It holds 3 reactions and 2 genes.

1. L-serine ammonia-lyase, EC 4.3.1.17, 4.2.1.13
   L-Serine => Pyruvate + NH3  (cytosol)
   Genes: OCPOBL_03945 and OCPOBL_03950
   KEGG R00220, R00223; MetaNetX MNXR104339

2. L-Serine hydro-lyase (deaminating), EC 4.3.1.17, 4.2.1.13
   L-Serine <=> H2O + Dehydroalanine  (cytosol)
   Genes: OCPOBL_03945 and OCPOBL_03950
   KEGG R00590; MetaNetX MNXR104344

3. 2-Aminoacrylate aminohydrolase, EC 4.3.1.17, 4.2.1.13
   H2O + Dehydroalanine => Pyruvate + NH3  (cytosol)
   Genes: OCPOBL_03945 and OCPOBL_03950
   KEGG R08698; MetaNetX MNXR94778